# Cardiolipin Biosynthesis CL(i-13:0/a-21:0/a-21:0/a-17:0) (SMP0056309, PW057227)

Organism: Homo sapiens
Category: Disease

## Description
Cardiolipin (CL) is an important component of the inner mitochondrial membrane where it constitutes about 20% of the total lipid composition. It is essential for the optimal function of numerous enzymes that are involved in mitochondrial energy metabolism. (Wikipedia) Cardiolipin biosynthesis occurs mainly in the mitochondria, but there also exists an alternative synthesis route for CDP-diacylglycerol that takes place in the endoplasmic reticulum. This second route may supplement this pathway. All membrane-localized enzymes are coloured dark green in the image. First, dihydroxyacetone phosphate (or glycerone phosphate) from glycolysis is used by the cytosolic enzyme glycerol-3-phosphate dehydrogenase [NAD(+)] to synthesize sn-glycerol 3-phosphate. Second, the mitochondrial outer membrane enzyme glycerol-3-phosphate acyltransferase esterifies an acyl-group to the sn-1 position of sn-glycerol 3-phosphate to form 1-acyl-sn-glycerol 3-phosphate (lysophosphatidic acid or LPA). Third, the enzyme 1-acyl-sn-glycerol-3-phosphate acyltransferase converts LPA into phosphatidic acid (PA or 1,2-diacyl-sn-glycerol 3-phosphate) by esterifying an acyl-group to the sn-2 position of the glycerol backbone. PA is then transferred to the inner mitochondrial membrane to continue cardiolipin synthesis. Fourth, magnesium-dependent phosphatidate cytidylyltransferase catalyzes the conversion of PA into CDP-diacylglycerol. Fifth, CDP-diacylglycerol--glycerol-3-phosphate 3-phosphatidyltransferase synthesizes phosphatidylglycerophosphate (PGP). Sixth, phosphatidylglycerophosphatase and protein-tyrosine phosphatase dephosphorylates PGP to form phosphatidylglycerol (PG). Last, cardiolipin synthase catalyzes the synthesis of cardiolipin by transferring a phosphatidyl group from a second CDP-diacylglycerol to PG. It requires a divalent metal cation cofactor. Newly synthesized cardiolipins undergo remodeling, a process carried out by the enzyme tafazzin. A mutated tafazzin gene disrupts this post-synthetic remodeling and causes Barth syndrome (BTHS), an X-linked human disease (PMID: 16973164). BTHS patients seem to lack acyl specificity and consequently, many potential cardiolipin species can exist (PMID: 16226238).

## Steps
1. NADH + Dihydroxyacetone phosphate + Hydrogen Ion => NAD + Glycerol 3-phosphate; enzyme: Glycerol-3-phosphate dehydrogenase [NAD(+)], cytoplasmic (GPD1)
2. Isotridecanoyl-CoA + Glycerol 3-phosphate => Coenzyme A + LPA(i-13:0/0:0); enzyme: Glycerol-3-phosphate acyltransferase 1, mitochondrial (GPAM)
3. LPA(i-13:0/0:0) + Anteisoheneicosanoyl-CoA => Coenzyme A + PA(i-13:0/a-21:0); enzyme: 1-acyl-sn-glycerol-3-phosphate acyltransferase epsilon (AGPAT5)
4. Cytidine triphosphate + PA(i-13:0/a-21:0) => Pyrophosphate + CDP-DG(i-13:0/a-21:0); enzyme: Phosphatidate cytidylyltransferase 2 (CDS2); EC 2.7.7.41
5. CDP-DG(i-13:0/a-21:0) + Glycerol 3-phosphate => Cytidine monophosphate + PGP(i-13:0/a-21:0); enzyme: CDP-diacylglycerol--glycerol-3-phosphate 3-phosphatidyltransferase, mitochondrial (PGS1); EC 2.7.8.5
6. PGP(i-13:0/a-21:0) + Water => PG(i-13:0/a-21:0) + Phosphate; enzyme: Phosphatidylglycerophosphatase and protein-tyrosine phosphatase 1 (PTPMT1)
7. CDP-DG(a-21:0/a-17:0) + PG(i-13:0/a-21:0) => CL(i-13:0/a-21:0/a-21:0/a-17:0) + Cytidine monophosphate; enzyme: Cardiolipin synthase (CRLS1)

## Linked pathways
Glycolysis via Dihydroxyacetone phosphate

## Proteins
Phosphatidate cytidylyltransferase 2 (CDS2, O95674); Cardiolipin synthase (CRLS1, Q9UJA2); CDP-diacylglycerol--glycerol-3-phosphate 3-phosphatidyltransferase, mitochondrial (PGS1, Q32NB8); Glycerol-3-phosphate acyltransferase 1, mitochondrial (GPAM, Q9HCL2); Glycerol-3-phosphate dehydrogenase [NAD(+)], cytoplasmic (GPD1, P21695); Phosphatidylglycerophosphatase and protein-tyrosine phosphatase 1 (PTPMT1, Q8WUK0); 1-acyl-sn-glycerol-3-phosphate acyltransferase epsilon (AGPAT5, Q9NUQ2)

## Metabolites
Anteisoheneicosanoyl-CoA; CDP-DG(a-21:0/a-17:0); CDP-DG(i-13:0/a-21:0); CL(i-13:0/a-21:0/a-21:0/a-17:0); Coenzyme A; Cytidine monophosphate; Cytidine triphosphate; Dihydroxyacetone phosphate; Glycerol 3-phosphate; Hydrogen Ion; Isotridecanoyl-CoA; LPA(i-13:0/0:0); NAD; NADH; PA(i-13:0/a-21:0); PG(i-13:0/a-21:0); PGP(i-13:0/a-21:0); Phosphate; Pyrophosphate; Water

## References
PMID 16678169, PMID 21173190, PMID 22409430, PMID 18238778, PMID 16460752, PMID 24549054, PMID 7772607, PMID 14702039, PMID 17974005